Nicotinate and nicotinamide metabolism in an organism or community that the file does not name
Subsystem of TBepi3475 (celawson87/reverseEcology), a genome-scale metabolic model of an organism or community that the file does not name. It holds 9 reactions and 9 genes.
The model file names no subsystems; reactions are grouped by the subsystem or pathway that their identifiers have in BiGG, VMH, KEGG or MetaCyc, so a group may be only a fragment of its pathway.

1. Deamino-NAD+:ammonia ligase (AMP-forming), EC 6.3.1.5, 6.3.5.1
   ATP + NH3 + Deamido-NAD → NAD + PPi + AMP  (cytosol)
   Genes: TBepi3475_CDS_1346

2. L-aspartate oxidase, EC 1.4.3.16
   O2 + L-Aspartate → H2O2 + H+ + Iminoaspartate  (cytosol)
   Genes: TBepi3475_CDS_1599

3. quinolinate synthase, EC 2.5.1.72
   Glycerone-phosphate + Iminoaspartate → 2 H2O + Phosphate + H+ + Quinolinate  (cytosol)
   Genes: TBepi3475_CDS_1487

4. Nicotinate-nucleotide:pyrophosphate phosphoribosyltransferase, EC 2.4.2.19
   2 H+ + PRPP + Quinolinate → CO2 + PPi + Nicotinate ribonucleotide  (cytosol)
   Genes: TBepi3475_CDS_1173

5. Nicotinate D-ribonucleoside:orthophosphate ribosyltransferase, EC 2.4.2.1
   Phosphate + Nicotinate D-ribonucleoside ⇌ Niacin + Ribose 1-phosphate  (cytosol)
   Genes: TBepi3475_CDS_1179

6. N-Ribosylnicotinamide:orthophosphate ribosyltransferase, EC 2.4.2.1
   Phosphate + N-Ribosylnicotinamide ⇌ Nicotinamide + Ribose 1-phosphate  (cytosol)
   Genes: TBepi3475_CDS_1179

7. NADPH:NAD+ oxidoreductase (B-specific), EC 1.6.1.1, 1.6.1.2, 1.6.1.3
   NAD + NADPH ⇌ NADH + NADP  (cytosol)
   Genes: (TBepi3475_CDS_1522 or TBepi3475_CDS_1521) or TBepi3475_CDS_1523

8. ATP:NAD+ 2'-phosphotransferase, EC 2.7.1.23
   ATP + NAD ⇌ NADP + ADP  (cytosol)
   Genes: TBepi3475_CDS_1880

9. Deamido-NAD+:L-glutamine amido-ligase (AMP-forming), EC 6.3.5.1
   H2O + ATP + L-Glutamine + Deamido-NAD → NAD + PPi + AMP + L-Glutamate  (cytosol)
   Genes: TBepi3475_CDS_1346

Genes: TBepi3475_CDS_1487, TBepi3475_CDS_1346, TBepi3475_CDS_1599, TBepi3475_CDS_1179, TBepi3475_CDS_1522, TBepi3475_CDS_1521, TBepi3475_CDS_1523, TBepi3475_CDS_1173, TBepi3475_CDS_1880